Tyrosine, Tryptophan, and Phenylalanine Metabolism in Mesorhizobium ciceri ca181
Subsystem of EMBL GEMs Mesorhizobium ciceri ca181, a genome-scale metabolic model of Mesorhizobium ciceri ca181. It holds 18 reactions and 22 genes.
The model file names no subsystems; reactions are grouped by the subsystem or pathway that their identifiers have in BiGG, VMH, KEGG or MetaCyc, so a group may be only a fragment of its pathway.

- Anthranilate + 5-Phospho-alpha-D-ribose 1-diphosphate → Diphosphate + N-(5-Phospho-D-ribosyl)anthranilate in the cytosol. Anthranilate phosphoribosyltransferase (EC 2.4.2.18), encoded by WP_029352738.1.
- N-(5-Phospho-D-ribosyl)anthranilate → 1-(2-Carboxyphenylamino)-1-deoxy-D-ribulose 5-phosphate in the cytosol. Phosphoribosylanthranilate isomerase (irreversible) (EC 5.3.1.24), encoded by WP_029347458.1.
- 1-(2-Carboxyphenylamino)-1-deoxy-D-ribulose 5-phosphate + H+ → C'-(3-Indolyl)-glycerol 3-phosphate + CO2 + H2O in the cytosol. Indole-3-glycerol-phosphate synthase (EC 4.1.1.48), encoded by WP_029352741.1.
- C'-(3-Indolyl)-glycerol 3-phosphate → Glyceraldehyde 3-phosphate + Indole in the cytosol. Tryptophan synthase (indoleglycerol phosphate) (EC 4.2.1.20), no gene assigned.
- Indole + L-Serine → H2O + L-Tryptophan in the cytosol. Tryptophan synthase (indole) (EC 4.2.1.20), encoded by WP_029347456.1.
- D-Erythrose 4-phosphate + H2O + Phosphoenolpyruvate → 2-Dehydro-3-deoxy-D-arabino-heptonate 7-phosphate + Phosphate in the cytosol. 3-deoxy-D-arabino-heptulosonate 7-phosphate synthetase (EC 2.5.1.54), encoded by WP_029347387.1 or WP_029352996.1.
- 2-Dehydro-3-deoxy-D-arabino-heptonate 7-phosphate → 3-Dehydroquinate + Phosphate in the cytosol. 3-dehydroquinate synthase (EC 4.2.3.4), encoded by WP_029348638.1.
- 3-Dehydroquinate → 3-Dehydroshikimate + H2O in the cytosol. 3-dehydroquinate dehydratase, irreversible (EC 4.2.1.10), encoded by WP_029353818.1.
- 3-Dehydroshikimate + H+ + NADPH ⇌ NADP+ + Shikimate in the cytosol. Shikimate dehydrogenase (EC 1.1.1.282), no gene assigned.
- ATP + Shikimate → ADP + H+ + Shikimate 5-phosphate in the cytosol. Shikimate kinase (EC 2.7.1.71), encoded by WP_029348639.1.
- Phosphoenolpyruvate + Shikimate 5-phosphate ⇌ 5-O-(1-Carboxyvinyl)-3-phosphoshikimate + Phosphate in the cytosol. 3-phosphoshikimate 1-carboxyvinyltransferase (EC 2.5.1.19), encoded by WP_029347642.1.
- 5-O-(1-Carboxyvinyl)-3-phosphoshikimate → Chorismate + Phosphate in the cytosol. Chorismate synthase (EC 4.2.3.5), encoded by WP_029355580.1.
- Chorismate → Prephenate in the cytosol. Chorismate mutase (EC 5.4.99.5), encoded by WP_029349475.1.
- NAD+ + Prephenate → 3-(4-Hydroxyphenyl)pyruvate + CO2 + NADH in the cytosol. Prephenate dehydrogenase (EC 1.3.1.12), encoded by WP_029347642.1 or WP_029349475.1 or WP_036267043.1.
- 2-Oxoglutarate + L-Tyrosine ⇌ 3-(4-Hydroxyphenyl)pyruvate + L-Glutamate in the cytosol. Tyrosine transaminase (EC 2.6.1.1, 2.6.1.5, 2.6.1.57), encoded by WP_029348621.1 or WP_029349691.1 or WP_029350089.1 or WP_029352360.1 or WP_029354531.1 or WP_084831564.1.
- 2-Oxoglutarate + L-Phenylalanine ⇌ L-Glutamate + Phenylpyruvate in the cytosol. Phenylalanine transaminase (EC 2.6.1.9), encoded by WP_029348621.1 or WP_029349691.1 or WP_029349987.1 or WP_029350089.1 or WP_029352360.1 or WP_029353662.1 or WP_029354531.1 or WP_084831564.1.
- H+ + Prephenate → CO2 + H2O + Phenylpyruvate in the cytosol. Prephenate dehydratase (EC 4.2.1.91), encoded by WP_029356989.1.
- H+ + Indolepyruvate ⇌ CO2 + Indole 3 acetaldehyde in the cytosol. Indole 3 pyruvate decarboxylase (EC 4.1.1.74), no gene assigned.